Arginine and proline metabolism in an organism or community that the file does not name
Subsystem of SRR9205539.asm1 (Gibbons-Lab/2021_microbiome_course_data), a genome-scale metabolic model of an organism or community that the file does not name. It holds 26 reactions and 21 genes.
The model file names no subsystems; reactions are grouped by the subsystem or pathway that their identifiers have in BiGG, VMH, KEGG or MetaCyc, so a group may be only a fragment of its pathway.

- 4-Aminobutanoate + 2-Oxoglutarate -> L-Glutamate + Succinic semialdehyde in the cytosol. 4-aminobutyrate transaminase (EC 2.6.1.19), encoded by k141_63_146. Rhea 23352, 23353; KEGG R01648; MetaNetX MNXR95186.
- N2-Acetyl-L-ornithine + 2-Oxoglutarate <-> N-Acetyl-L-glutamate 5-semialdehyde + L-Glutamate in the cytosol. Acetylornithine transaminase (EC 2.6.1.11), encoded by k141_39_62 or k141_63_146. Rhea 18049, 18050; KEGG R02283; MetaNetX MNXR95388.
- N-Acetyl-L-glutamate 5-semialdehyde + Nicotinamide adenine dinucleotide phosphate + Phosphate <-> N-Acetyl-L-glutamyl 5-phosphate + H+ + Nicotinamide adenine dinucleotide phosphate - reduced in the cytosol. N-acetyl-g-glutamyl-phosphate reductase (EC 1.2.1.38), encoded by k141_63_118. Rhea 21588, 21589; KEGG R03443; MetaNetX MNXR95530.
- ATP + L-Glutamate -> ADP + L-Glutamate 5-phosphate in the cytosol. Glutamate 5-kinase (EC 2.7.2.11), encoded by k141_9_63 or k141_9_64. Rhea 14877, 14878; KEGG R00239; MetaNetX MNXR100277.
- L-Glutamate 5-phosphate + H+ + Nicotinamide adenine dinucleotide phosphate - reduced -> L-Glutamate 5-semialdehyde + Nicotinamide adenine dinucleotide phosphate + Phosphate in the cytosol. Glutamate-5-semialdehyde dehydrogenase (EC 1.2.1.41), encoded by k141_9_63. Rhea 19541, 19542; KEGG R03313; MetaNetX MNXR99896.
- L-Glutamate 5-semialdehyde -> 1-Pyrroline-5-carboxylate + H2O + H+ in the cytosol. L-glutamate 5-semialdehyde dehydratase (spontaneous), spontaneous (no gene). Rhea 28234, 28235; KEGG R03314; MetaNetX MNXR99897.
- 1-Pyrroline-5-carboxylate + 2 H+ + Nicotinamide adenine dinucleotide phosphate - reduced -> Nicotinamide adenine dinucleotide phosphate + L-Proline in the cytosol. Pyrroline-5-carboxylate reductase (EC 1.5.1.2), encoded by k141_69_166. Rhea 14109, 14110; KEGG R01251; MetaNetX MNXR102302.
- Ornithine <-> Ammonium + L-Proline in the cytosol. Ornithine cyclodeaminase (EC 4.3.1.12), encoded by k141_63_126. Rhea 24368, 24369; KEGG R00671; MetaNetX MNXR102218.
- 1-Pyrroline-5-carboxylate + 2 H+ + Nicotinamide adenine dinucleotide - reduced -> Nicotinamide adenine dinucleotide + L-Proline in the cytosol. Pyrroline-5-carboxylate reductase(nadh) (EC 1.5.1.2, 1.5.99.8), encoded by k141_69_166. Rhea 14105, 14106; KEGG R01248; MetaNetX MNXR102303.
- 2-Oxoglutarate + Ornithine <-> L-Glutamate 5-semialdehyde + L-Glutamate in the cytosol. Ornithine transaminase (EC 2.6.1.13), encoded by k141_39_62 or k141_63_146. Rhea 25160, 25161; KEGG R00667; MetaNetX MNXR102220.
- L-Glutamate 5-phosphate + H+ + Nicotinamide adenine dinucleotide - reduced -> L-Glutamate 5-semialdehyde + Nicotinamide adenine dinucleotide + Phosphate in the cytosol. Glutamate 5 semialdehyde dehydrogenase (EC 1.2.1.41), encoded by k141_9_63. MetaNetX MNXR99898.
- N-Acetyl-L-glutamate + ATP -> N-Acetyl-L-glutamyl 5-phosphate + ADP in the cytosol. Acetylglutamate kinase (EC 2.7.2.8), encoded by k141_63_148. Rhea 14629, 14630; KEGG R02649; MetaNetX MNXR95256.
- N2-Acetyl-L-ornithine + H2O -> Acetate + Ornithine in the cytosol. Acetylornithine deacetylase (EC 3.5.1.14, 3.5.1.16), encoded by k141_58_48. Rhea 15941, 15942; KEGG R00669; MetaNetX MNXR95377.
- Carbamoyl phosphate + Ornithine <-> L-Citrulline + H+ + Phosphate in the cytosol. Ornithine carbamoyltransferase (EC 2.1.3.3), encoded by k141_22_187 or k141_63_147. Rhea 19513, 19514; KEGG R01398; MetaNetX MNXR102137.
- L-Aspartate + ATP + L-Citrulline -> AMP + N(omega)-(L-Arginino)succinate + H+ + Diphosphate in the cytosol. Argininosuccinate synthase (EC 6.3.4.5), encoded by k141_63_117 or k141_63_150. Rhea 10932, 10933; KEGG R01954; MetaNetX MNXR138060.
- N(omega)-(L-Arginino)succinate <-> L-Arginine + Fumarate in the cytosol. Argininosuccinate lyase (EC 4.3.2.1), encoded by k141_63_150. Rhea 24020, 24021; KEGG R01086; MetaNetX MNXR138059.
- L-Arginine + H+ -> Agmatine + CO2 in the cytosol. Arginine decarboxylase (EC 4.1.1.19), encoded by k141_69_70. Rhea 17641, 17642; KEGG R00566; MetaNetX MNXR95940.
- Agmatine + H2O -> Putrescine + Urea in the cytosol. Agmatinase (EC 3.5.3.11), encoded by k141_22_42. Rhea 13929, 13930; KEGG R01157; MetaNetX MNXR95554.
- 2-Oxoglutarate + Putrescine -> 4-Aminobutanal + L-Glutamate in the cytosol. Putrescine Transaminase (EC 2.6.1.29, 2.6.1.82), encoded by k141_39_62. Rhea 23816, 23817; KEGG R01155; MetaNetX MNXR103337.
- L-Arginine <-> D-Arginine in the cytosol. Arginine racemase, encoded by k141_5_40.
- H+ + Ornithine -> CO2 + Putrescine in the cytosol. Ornithine Decarboxylase (EC 4.1.1.17), encoded by k141_69_70. Rhea 22964, 22965; KEGG R00670; MetaNetX MNXR102209.
- H2O + L-Prolinylglycine -> Glycine + L-Proline in the cytosol. Aminopeptidase (pro-gly), encoded by k141_72_45. Rhea 28799, 28800; MetaNetX MNXR95829.
- 2 ATP + L-Glutamine + H2O + Bicarbonate -> 2 ADP + Carbamoyl phosphate + L-Glutamate + 2 H+ + Phosphate in the cytosol. Carbamoyl-phosphate synthase (glutamine-hydrolysing) (EC 6.3.5.5), encoded by k141_22_179 or k141_22_180 or k141_22_187 or (k141_22_179 and k141_22_180). Rhea 18633, 18634; KEGG R00575; MetaNetX MNXR96485.
- L 1 Pyrroline 3 hydroxy 5 carboxylate + 2 H+ + Nicotinamide adenine dinucleotide phosphate - reduced <-> Trans 4 Hydroxy L proline + Nicotinamide adenine dinucleotide phosphate in the cytosol. L hydroxyproline reductase  NADP (EC 1.5.1.12, 1.5.1.2), no gene assigned. KEGG R03293; MetaNetX MNXR100699.
- L 1 Pyrroline 3 hydroxy 5 carboxylate + 2 H2O + Nicotinamide adenine dinucleotide -> L erythro 4 Hydroxyglutamate + H+ + Nicotinamide adenine dinucleotide - reduced in the cytosol. L-1-pyrroline-3-hydroxy-5-carboxylate dehydrogenase (EC 1.2.1.88, 1.5.1.12), no gene assigned. Rhea 31155, 31156; KEGG R04444; MetaNetX MNXR102616.
- 2-Oxoglutarate + L erythro 4 Hydroxyglutamate -> 4 Hydroxy 2 oxoglutarate + L-Glutamate in the cytosol. L erythro 4 Hydroxyglutamate2 oxoglutarate aminotransferase (EC 2.6.1.23), encoded by k141_22_66 or k141_51_24. MetaNetX MNXR97908.